# Cardiolipin Biosynthesis CL(14:1(11Z)/14:1(9Z)/18:0/24:1(11Z)) (PW009634)

Organism: Saccharomyces cerevisiae S288C
Source: YMDB

## Proteins
Probable 1-acyl-sn-glycerol-3-phosphate acyltransferase (SLC1, YDL052C, P33333); Glycerol-3-phosphate O-acyltransferase 1 (GPT1, YBL011W, P32784); Glycerol-3-phosphate O-acyltransferase 2 (GPT2, YKR067W, P36148); Lysophospholipid acyltransferase (ALE1, YOR175C, Q08548); CDP-diacylglycerol--glycerol-3-phosphate 3-phosphatidyltransferase (PGS1, YCL004W, P25578); Phosphatidate cytidylyltransferase (CDS1, YBR029C, P38221); Cardiolipin synthase (CRD1, YDL142C, Q07560); Lipase 5 (TGL5, YOR081C, Q12043); Lipase 4 (TGL4, YKR089C, P36165); Phosphatidylglycerophosphatase GEP4, mitochondrial (GEP4, YHR100C, P38812); Taz1p (N1NWI7); Cld1p (N1P9W4); Mitochondrial distribution and morphology protein 35 (MDM35, YKL053C-A, O60200); Mitochondrial distribution and morphology protein 10 (MDM10, YAL010C, P18409); Maintenance of mitochondrial morphology protein 1 (MMM1, YLL006W, P41800); Mitochondrial distribution and morphology protein 34 (MDM34, YGL219C, P53083); Phosphatidate cytidylyltransferase, mitochondrial (TAM41, YGR046W, P53230); Protein UPS1, mitochondrial (UPS1, YLR193C, Q05776); Lysophosphatidic acid:oleoyl-CoA acyltransferase 1 (LOA1, YPR139C, Q06508); Mitochondrial distribution and morphology protein 12 (MDM12, YOL009C, Q92328)

## Metabolites
Coenzyme A; Glycerol 3-phosphate; Pyrophosphate; LPA(16:0/0:0); Cytidine triphosphate; Palmityl-CoA; Dihydroxyacetone phosphate; Cytidine monophosphate; NADPH; NADP; hexadec-2-enoyl-CoA; palmitoyl-CoA; hydron; water; phosphate; PA(16:0/16:1(9Z)); CL(14:1(11Z)/14:1(9Z)/18:0/24:1(11Z)); 1-MLCL(0:0/16:0/16:0/16:0); 2-MLCL(16:0/16:0/16:0/0:0); CDP-DG(14:1(11Z)/14:1(9Z)); CDP-DG(18:0/24:1(11Z)); PA(14:1(11Z)/14:1(9Z)); PGP(16:0/16:0); PG(16:0/16:0); Glycerone phosphate

## Reactions of these enzymes among the pathway's metabolites
1. PA(14:1(11Z)/14:1(9Z)) + Hydrogen Ion + Cytidine triphosphate => Pyrophosphate + CDP-DG(14:1(11Z)/14:1(9Z)); enzyme: Phosphatidate cytidylyltransferase (CDS1), Phosphatidate cytidylyltransferase, mitochondrial (TAM41)
2. CDP-DG(14:1(11Z)/14:1(9Z)) + Glycerol 3-phosphate => PGP(16:0/16:0) + Hydrogen Ion + Cytidine monophosphate; enzyme: CDP-diacylglycerol--glycerol-3-phosphate 3-phosphatidyltransferase (PGS1)
3. PGP(16:0/16:0) + water => phosphate + PG(16:0/16:0); enzyme: Phosphatidylglycerophosphatase GEP4, mitochondrial (GEP4)
4. PG(16:0/16:0) + CDP-DG(18:0/24:1(11Z)) => Cytidine monophosphate + Hydrogen Ion + CL(14:1(11Z)/14:1(9Z)/18:0/24:1(11Z)); enzyme: Cardiolipin synthase (CRD1)
5. CL(14:1(11Z)/14:1(9Z)/18:0/24:1(11Z)) => 1-MLCL(0:0/16:0/16:0/16:0); enzyme: Cld1p (N1P9W4)
6. 2-MLCL(16:0/16:0/16:0/0:0) => CL(14:1(11Z)/14:1(9Z)/18:0/24:1(11Z)); enzyme: Taz1p (N1NWI7)